2-Oxocarboxylic acid metabolism - Limnobacter profundi
KEGG pathway limn01210
Organism: Limnobacter profundi (Prokaryotes > Bacteria > Betaproteobacteria > Limnobacter)
The steps and any description are KEGG's general ones. This genome's genes are matched to them by orthology.
Class: Pathway map

2-Oxocarboxylic acids, also called 2-oxo acids and alpha-keto acids, are the most elementary set of metabolites that includes pyruvate (2-oxopropanoate), 2-oxobutanoate, oxaloacetate (2-oxosuccinate) and 2-oxoglutarate. This diagram illustrates the architecture of chain extension and modification reaction modules for 2-oxocarboxylic acids. The chain extension module RM001 is a tricarboxylic pathway where acetyl-CoA derived carbon is used to extend the chain length by one. The chain modification modules RM002 (including RM032) and RM033, together with a reductive amination step (RC00006 or RC00036), generate basic and branched-chain amino acids, respectively. The modification module RM030 is used in the biosynthesis of glucosinolates, a class of plant secondary metabolites, for conversion to oxime followed by addition of thio-glucose moiety. Furthermore, the chain extension from 2-oxoadipate to 2-oxosuberate is followed by coenzyme B biosynthesis in methonogenic archaea.

[Valine/isoleucine biosynthesis, pyruvate => valine / 2-oxobutanoate => isoleucine (module M00019, complete in this genome)]
(1) Pyruvate => (S)-2-Acetolactate. (S)-2-Acetolactate + CO2 <=> 2 Pyruvate (R00226, EC 2.2.1.6). Catalysed by acetolactate synthase I/II/III large subunit: HKT17_05785, HKT17_14265; acetolactate synthase I/III small subunit: ilvN (HKT17_05790).
(2) (S)-2-Acetolactate <=> 3-Hydroxy-3-methyl-2-oxobutanoic acid (R05071, EC 1.1.1.86). Catalysed by ketol-acid reductoisomerase: ilvC (HKT17_05795).
(3) 3-Hydroxy-3-methyl-2-oxobutanoic acid => (R)-2,3-Dihydroxy-3-methylbutanoate. (R)-2,3-Dihydroxy-3-methylbutanoate + NADP+ <=> 3-Hydroxy-3-methyl-2-oxobutanoic acid + NADPH + H+ (R04440, EC 1.1.1.86). Catalysed by ketol-acid reductoisomerase: ilvC.
- Alternative to steps 2-3: (S)-2-Acetolactate => (R)-2,3-Dihydroxy-3-methylbutanoate. (R)-2,3-Dihydroxy-3-methylbutanoate + NADP+ <=> (S)-2-Acetolactate + NADPH + H+ (R04439, EC 1.1.1.86). Catalysed by ketol-acid reductoisomerase: ilvC.
(4) (R)-2,3-Dihydroxy-3-methylbutanoate => 3-Methyl-2-oxobutanoic acid. (R)-2,3-Dihydroxy-3-methylbutanoate <=> 3-Methyl-2-oxobutanoic acid + H2O (R04441, EC 4.2.1.9). Catalysed by dihydroxy-acid dehydratase: ilvD (HKT17_09450).
(5) 3-Methyl-2-oxobutanoic acid <=> L-Valine. L-Valine + 2-Oxoglutarate <=> 3-Methyl-2-oxobutanoic acid + L-Glutamate (R01214, EC 2.6.1.42). Catalysed by branched-chain amino acid aminotransferase: HKT17_02420.
(6) New starting compound: 2-Oxobutanoate => (S)-2-Aceto-2-hydroxybutanoate. Pyruvate + 2-Oxobutanoate <=> (S)-2-Aceto-2-hydroxybutanoate + CO2 (R08648, EC 2.2.1.6). Catalysed by acetolactate synthase I/II/III large subunit: HKT17_05785, HKT17_14265; acetolactate synthase I/III small subunit: ilvN.
(7) (S)-2-Aceto-2-hydroxybutanoate <=> (R)-3-Hydroxy-3-methyl-2-oxopentanoate (R05069, EC 1.1.1.86). Catalysed by ketol-acid reductoisomerase: ilvC.
(8) (R)-3-Hydroxy-3-methyl-2-oxopentanoate => (R)-2,3-Dihydroxy-3-methylpentanoate. (R)-2,3-Dihydroxy-3-methylpentanoate + NADP+ <=> (R)-3-Hydroxy-3-methyl-2-oxopentanoate + NADPH + H+ (R05068, EC 1.1.1.86). Catalysed by ketol-acid reductoisomerase: ilvC.
(9) (R)-2,3-Dihydroxy-3-methylpentanoate => (S)-3-Methyl-2-oxopentanoic acid. (R)-2,3-Dihydroxy-3-methylpentanoate <=> (S)-3-Methyl-2-oxopentanoic acid + H2O (R05070, EC 4.2.1.9). Catalysed by dihydroxy-acid dehydratase: ilvD.
(10) (S)-3-Methyl-2-oxopentanoic acid <=> L-Isoleucine. L-Isoleucine + 2-Oxoglutarate <=> (S)-3-Methyl-2-oxopentanoic acid + L-Glutamate (R02199, EC 2.6.1.42). Catalysed by branched-chain amino acid aminotransferase: HKT17_02420.

[Citrate cycle, first carbon oxidation, oxaloacetate => 2-oxoglutarate (module M00010, complete in this genome)]
(1) Oxaloacetate + Acetyl-CoA => Citrate. Citrate + CoA <=> Acetyl-CoA + H2O + Oxaloacetate (R00351, EC 2.3.3.1, 2.3.3.5). Catalysed by citrate synthase: HKT17_09130; 2-methylcitrate synthase: prpC (HKT17_09225).
(2) Citrate => Isocitrate. Citrate <=> cis-Aconitate + H2O (R01325, EC 4.2.1.3). Catalysed by aconitate hydratase: acnA (HKT17_09280); aconitate hydratase 2 / 2-methylisocitrate dehydratase: acnB (HKT17_09255). Then: Isocitrate <=> cis-Aconitate + H2O (R01900, EC 4.2.1.3). Catalysed by aconitate hydratase: acnA; aconitate hydratase 2 / 2-methylisocitrate dehydratase: acnB. Alternatively: Citrate <=> Isocitrate (R01324, EC 4.2.1.3). Catalysed by aconitate hydratase: acnA; aconitate hydratase 2 / 2-methylisocitrate dehydratase: acnB.
(3) Isocitrate => 2-Oxoglutarate. Isocitrate + NADP+ <=> Oxalosuccinate + NADPH + H+ (R01899, EC 1.1.1.42). Catalysed by isocitrate dehydrogenase: icd (HKT17_10845). Then: Oxalosuccinate <=> 2-Oxoglutarate + CO2 (R00268, EC 1.1.1.42). Catalysed by isocitrate dehydrogenase: icd. Alternatively: Isocitrate + NADP+ <=> 2-Oxoglutarate + CO2 + NADPH + H+ (R00267, EC 1.1.1.42). Catalysed by isocitrate dehydrogenase: icd.

[Ornithine biosynthesis, glutamate => ornithine (module M00028, complete in this genome)]
(1) L-Glutamate => N-Acetyl-L-glutamate. Acetyl-CoA + L-Glutamate <=> CoA + N-Acetyl-L-glutamate (R00259, EC 2.3.1.1). Catalysed by glutamate N-acetyltransferase / amino-acid N-acetyltransferase: argJ (HKT17_12895); amino-acid N-acetyltransferase: argA (HKT17_08200).
(2) N-Acetyl-L-glutamate => N-Acetyl-L-glutamate 5-phosphate. ATP + N-Acetyl-L-glutamate <=> ADP + N-Acetyl-L-glutamate 5-phosphate (R02649, EC 2.7.2.8). Catalysed by acetylglutamate kinase: argB (HKT17_01665).
(3) N-Acetyl-L-glutamate 5-phosphate => N-Acetyl-L-glutamate 5-semialdehyde. N-Acetyl-L-glutamate 5-semialdehyde + Orthophosphate + NADP+ <=> N-Acetyl-L-glutamate 5-phosphate + NADPH + H+ (R03443, EC 1.2.1.38). Catalysed by N-acetyl-gamma-glutamyl-phosphate reductase: HKT17_11535.
(4) N-Acetyl-L-glutamate 5-semialdehyde => N-Acetylornithine. N-Acetylornithine + 2-Oxoglutarate <=> N-Acetyl-L-glutamate 5-semialdehyde + L-Glutamate (R02283, EC 2.6.1.11). Catalysed by acetylornithine/N-succinyldiaminopimelate aminotransferase: HKT17_11390.
(5) N-Acetylornithine => L-Ornithine. N-Acetylornithine + L-Glutamate <=> L-Ornithine + N-Acetyl-L-glutamate (R02282, EC 2.3.1.35). Catalysed by glutamate N-acetyltransferase / amino-acid N-acetyltransferase: argJ.

[Leucine biosynthesis, 2-oxoisovalerate => 2-oxoisocaproate (module M00432, complete in this genome)]
(1) 3-Methyl-2-oxobutanoic acid + Acetyl-CoA => alpha-Isopropylmalate. alpha-Isopropylmalate + CoA <=> Acetyl-CoA + 3-Methyl-2-oxobutanoic acid + H2O (R01213, EC 2.3.3.13). Catalysed by 2-isopropylmalate synthase: HKT17_05815, leuA (HKT17_13760).
(2) alpha-Isopropylmalate => (2R,3S)-3-Isopropylmalate. alpha-Isopropylmalate <=> 2-Isopropylmaleate + H2O (R03968, EC 4.2.1.33). Catalysed by 3-isopropylmalate/(R)-2-methylmalate dehydratase large subunit: leuC (HKT17_06895); 3-isopropylmalate/(R)-2-methylmalate dehydratase small subunit: leuD (HKT17_06905). Then: (2R,3S)-3-Isopropylmalate <=> 2-Isopropylmaleate + H2O (R04001, EC 4.2.1.33). Catalysed by 3-isopropylmalate/(R)-2-methylmalate dehydratase large subunit: leuC; 3-isopropylmalate/(R)-2-methylmalate dehydratase small subunit: leuD.
(3) (2R,3S)-3-Isopropylmalate => 4-Methyl-2-oxopentanoate. (2R,3S)-3-Isopropylmalate + NAD+ <=> (2S)-2-Isopropyl-3-oxosuccinate + NADH + H+ (R04426, EC 1.1.1.85). Catalysed by 3-isopropylmalate dehydrogenase: leuB (HKT17_06910). Then: 4-Methyl-2-oxopentanoate + CO2 <=> (2S)-2-Isopropyl-3-oxosuccinate (R01652). Non-enzymatic.

[Ectoine biosynthesis, aspartate => ectoine (module M00033, complete in this genome)]
(1) L-Aspartate => 4-Phospho-L-aspartate. ATP + L-Aspartate <=> ADP + 4-Phospho-L-aspartate (R00480, EC 2.7.2.4). Catalysed by aspartate kinase: HKT17_06970.
(2) 4-Phospho-L-aspartate => L-Aspartate 4-semialdehyde. L-Aspartate 4-semialdehyde + Orthophosphate + NADP+ <=> 4-Phospho-L-aspartate + NADPH + H+ (R02291, EC 1.2.1.11). Catalysed by aspartate-semialdehyde dehydrogenase: asd (HKT17_06915).
(3) L-Aspartate 4-semialdehyde => L-2,4-Diaminobutanoate. L-Glutamate + L-Aspartate 4-semialdehyde <=> 2-Oxoglutarate + L-2,4-Diaminobutanoate (R06977, EC 2.6.1.76). Catalysed by diaminobutyrate-2-oxoglutarate transaminase: ectB (HKT17_04665), HKT17_12270.
(4) L-2,4-Diaminobutanoate => N(gamma)-Acetyldiaminobutyrate. L-2,4-Diaminobutanoate + Acetyl-CoA <=> N(gamma)-Acetyldiaminobutyrate + CoA (R06978, EC 2.3.1.178). Catalysed by L-2,4-diaminobutyric acid acetyltransferase: ectA (HKT17_04660).
(5) N(gamma)-Acetyldiaminobutyrate => Ectoine. N(gamma)-Acetyldiaminobutyrate <=> H2O + Ectoine (R06979, EC 4.2.1.108). Catalysed by L-ectoine synthase: HKT17_04670.

[Isoleucine biosynthesis, pyruvate => 2-oxobutanoate (module M00535, partly present)]
(1) Pyruvate => (R)-2-Methylmalate. Reaction R07399. No gene is listed for this step.
(2) (R)-2-Methylmalate => 2-Methylmaleate. (R)-2-Methylmalate <=> 2-Methylmaleate + H2O (R03896, EC 4.2.1.35). Catalysed by 3-isopropylmalate/(R)-2-methylmalate dehydratase large subunit: leuC; 3-isopropylmalate/(R)-2-methylmalate dehydratase small subunit: leuD.
(3) 2-Methylmaleate => D-erythro-3-Methylmalate. 2-Methylmaleate + H2O <=> D-erythro-3-Methylmalate (R03898, EC 4.2.1.35). Catalysed by 3-isopropylmalate/(R)-2-methylmalate dehydratase large subunit: leuC; 3-isopropylmalate/(R)-2-methylmalate dehydratase small subunit: leuD.
(4) D-erythro-3-Methylmalate => 2-Oxobutanoate. 2-Oxobutanoate + CO2 + NADH + H+ <=> D-erythro-3-Methylmalate + NAD+ (R00994, EC 1.1.1.85). Catalysed by 3-isopropylmalate dehydrogenase: leuB.

[Further reactions]
- 2-Oxoglutarate <=> L-Glutamate. L-Alanine + 2-Oxoglutarate <=> Pyruvate + L-Glutamate (R00258, EC 2.6.1.2). Catalysed by alanine-synthesizing transaminase: HKT17_06265.
- Links 2-Oxoglutarate + L-Phenylalanine and L-Glutamate + Phenylpyruvate. L-Phenylalanine + 2-Oxoglutarate <=> Phenylpyruvate + L-Glutamate (R00694, EC 2.6.1.1). Catalysed by aspartate aminotransferase: HKT17_05345.
- Links 2-Oxoglutarate + L-Tyrosine and L-Glutamate + 3-(4-Hydroxyphenyl)pyruvate. L-Tyrosine + 2-Oxoglutarate <=> 3-(4-Hydroxyphenyl)pyruvate + L-Glutamate (R00734, EC 2.6.1.1). Catalysed by aspartate aminotransferase: HKT17_05345.
- 2-Oxoglutarate => Succinyl-CoA. 2-Oxoglutarate + CoA + NAD+ <=> Succinyl-CoA + CO2 + NADH + H+ (R08549, EC 1.2.1.105). Catalysed by 2-oxoglutarate dehydrogenase E1 component: HKT17_09120; dihydrolipoyl dehydrogenase: lpdA (HKT17_06380), lpdA (HKT17_09110); 2-oxoglutarate dehydrogenase E2 component (dihydrolipoamide succinyltransferase): odhB (HKT17_09115).
- 2-Oxoadipate => Glutaryl-CoA. 2-Oxoadipate + CoA + NAD+ <=> Glutaryl-CoA + CO2 + NADH + H+ (R01933, EC 1.2.1.-). Catalysed by dihydrolipoyl dehydrogenase: lpdA; 2-oxoglutarate dehydrogenase E2 component (dihydrolipoamide succinyltransferase): odhB.
- Pyruvate => Acetyl-CoA. Pyruvate + CoA + NAD+ <=> Acetyl-CoA + CO2 + NADH + H+ (R00209, EC 1.2.1.104). Catalysed by pyruvate dehydrogenase E1 component: aceE (HKT17_06370); dihydrolipoyl dehydrogenase: lpdA; pyruvate dehydrogenase E2 component (dihydrolipoyllysine-residue acetyltransferase): aceF (HKT17_06375).
- 3-Methyl-2-oxobutanoic acid => 2-Methylpropanoyl-CoA. 3-Methyl-2-oxobutanoic acid + CoA + NAD+ <=> 2-Methylpropanoyl-CoA + CO2 + NADH + H+ (R01210, EC 1.2.1.25). Catalysed by dihydrolipoyl dehydrogenase: lpdA.
- 2-Oxobutanoate <=> (S)-2-Aminobutanoate. (S)-2-Aminobutanoate + 2-Oxoglutarate <=> 2-Oxobutanoate + L-Glutamate (R10991, EC 2.6.1.42). Catalysed by branched-chain amino acid aminotransferase: HKT17_02420.
- (S)-3-Methyl-2-oxopentanoic acid => (S)-2-Methylbutanoyl-CoA. (S)-3-Methyl-2-oxopentanoic acid + CoA + NAD+ <=> (S)-2-Methylbutanoyl-CoA + CO2 + NADH + H+ (R03171, EC 1.2.1.25). Catalysed by dihydrolipoyl dehydrogenase: lpdA.
- Oxaloacetate <=> L-Aspartate. L-Aspartate + 2-Oxoglutarate <=> Oxaloacetate + L-Glutamate (R00355, EC 2.6.1.1). Catalysed by aspartate aminotransferase: HKT17_05345.
- alpha-Isopropylmalate => (2R,3S)-3-Isopropylmalate. (2R,3S)-3-Isopropylmalate <=> alpha-Isopropylmalate (R10170, EC 4.2.1.33). Catalysed by 3-isopropylmalate/(R)-2-methylmalate dehydratase large subunit: leuC; 3-isopropylmalate/(R)-2-methylmalate dehydratase small subunit: leuD.
- (2R,3S)-3-Isopropylmalate => 4-Methyl-2-oxopentanoate. (2R,3S)-3-Isopropylmalate + NAD+ <=> 4-Methyl-2-oxopentanoate + CO2 + NADH + H+ (R10052, EC 1.1.1.85). Catalysed by 3-isopropylmalate dehydrogenase: leuB.
- 4-Methyl-2-oxopentanoate <=> L-Leucine. L-Leucine + 2-Oxoglutarate <=> 4-Methyl-2-oxopentanoate + L-Glutamate (R01090, EC 2.6.1.42). Catalysed by branched-chain amino acid aminotransferase: HKT17_02420.
- 4-Methyl-2-oxopentanoate => 3-Methylbutanoyl-CoA. 4-Methyl-2-oxopentanoate + CoA + NAD+ <=> 3-Methylbutanoyl-CoA + CO2 + NADH + H+ (R01651, EC 1.2.1.25). Catalysed by dihydrolipoyl dehydrogenase: lpdA.
- 2-(2'-Methylthio)ethylmalic acid <=> 3-(2'-Methylthio)ethylmalic acid (R08620, EC 4.2.1.170). Catalysed by 3-isopropylmalate/(R)-2-methylmalate dehydratase large subunit: leuC.
- Links 2-Oxo-5-methylthiopentanoic acid and Homomethionine. 2-Oxo-5-methylthiopentanoic acid + L-Amino acid <=> Homomethionine + 2-Oxo acid (R08622, EC 2.6.1.-). Catalysed by branched-chain amino acid aminotransferase: HKT17_02420.
- 2-(3'-Methylthio)propylmalic acid <=> 3-(3'-Methylthio)propylmalic acid (R08624, EC 4.2.1.170). Catalysed by 3-isopropylmalate/(R)-2-methylmalate dehydratase large subunit: leuC.
- Links 2-Oxo-6-methylthiohexanoic acid and Dihomomethionine. 2-Oxo-6-methylthiohexanoic acid + L-Amino acid <=> Dihomomethionine + 2-Oxo acid (R08626, EC 2.6.1.-). Catalysed by branched-chain amino acid aminotransferase: HKT17_02420.
- 2-(4'-Methylthio)butylmalic acid <=> 3-(4'-Methylthio)butylmalic acid (R08628, EC 4.2.1.170). Catalysed by 3-isopropylmalate/(R)-2-methylmalate dehydratase large subunit: leuC.
- 2-(5'-Methylthio)pentylmalic acid <=> 3-(5'-Methylthio)pentylmalic acid (R08634, EC 4.2.1.170). Catalysed by 3-isopropylmalate/(R)-2-methylmalate dehydratase large subunit: leuC.
- 2-(6'-Methylthio)hexylmalic acid <=> 3-(6'-Methylthio)hexylmalic acid (R08641, EC 4.2.1.170). Catalysed by 3-isopropylmalate/(R)-2-methylmalate dehydratase large subunit: leuC.
- 2-(7'-Methylthio)heptylmalic acid <=> 3-(7'-Methylthio)heptylmalic acid (R08645, EC 4.2.1.170). Catalysed by 3-isopropylmalate/(R)-2-methylmalate dehydratase large subunit: leuC.

[Modules complete in this genome]
- Valine/isoleucine biosynthesis, pyruvate => valine / 2-oxobutanoate => isoleucine (M00019)
- Ornithine biosynthesis, glutamate => ornithine (M00028)
- Ectoine biosynthesis, aspartate => ectoine (M00033)
- Citrate cycle, first carbon oxidation, oxaloacetate => 2-oxoglutarate (M00010)
- Citrate cycle, second carbon oxidation, 2-oxoglutarate => oxaloacetate (M00011)
- Leucine biosynthesis, 2-oxoisovalerate => 2-oxoisocaproate (M00432)
- Pyruvate oxidation, pyruvate => acetyl-CoA (M00307)

[Related pathways]
- Citrate cycle (TCA cycle); Arginine biosynthesis; Alanine, aspartate and glutamate metabolism; Glycine, serine and threonine metabolism; Cysteine and methionine metabolism; Valine, leucine and isoleucine biosynthesis; Lysine biosynthesis; Lysine degradation; Pyruvate metabolism; Propanoate metabolism; Methane metabolism
